Pathway: Selenocompound metabolism - Shewanella sp. MR-7
KEGG pathway shm00450
Organism: Shewanella sp. MR-7 (Prokaryotes > Bacteria > other Gammaproteobacteria > Shewanella)
Derived from the reference map by orthology, which does not show that the pathway is active here.
Only part of this genome's gene assignments is listed here.
Class: Metabolism > Metabolism of other amino acids

Reactions
L-Selenocysteine => L-Alanine + Hydrogen selenide. L-Selenocysteine + Reduced acceptor <=> Hydrogen selenide + L-Alanine + Acceptor (R03599, EC 4.4.1.16). Catalysed by cysteine desulfurase / selenocysteine lyase: Shewmr7_0836.
Hydrogen selenide => Selenophosphoric acid. ATP + Hydrogen selenide + H2O <=> AMP + Selenophosphoric acid + Orthophosphate (R03595, EC 2.7.9.3). Catalysed by selenide, water dikinase: Shewmr7_0170.
L-Seryl-tRNA(Sec) + Selenophosphoric acid => L-Selenocysteinyl-tRNA(Sec). L-Seryl-tRNA(Sec) + Selenophosphoric acid <=> L-Selenocysteinyl-tRNA(Sec) + Orthophosphate (R08219, EC 2.9.1.1). Catalysed by L-seryl-tRNA(Ser) seleniumtransferase: Shewmr7_0101.
Selenate => Adenylyl selenate. ATP + Selenate <=> Diphosphate + Adenylyl selenate (R04929, EC 2.7.7.4). Catalysed by sulfate adenylyltransferase subunit 1: Shewmr7_0901; sulfate adenylyltransferase subunit 2: Shewmr7_0900.
L-Selenocysteine => L-Selenocystathionine. O-Phosphorylhomoserine + L-Selenocysteine <=> L-Selenocystathionine + Orthophosphate (R04944, EC 2.5.1.48). Catalysed by cystathionine gamma-synthase: Shewmr7_0512.
L-Selenocystathionine => Selenohomocysteine. L-Selenocystathionine + H2O <=> Selenohomocysteine + Ammonia + Pyruvate (R04941, EC 4.4.1.13). Catalysed by cysteine-S-conjugate beta-lyase: Shewmr7_2281.
Selenohomocysteine => L-Selenomethionine. Selenohomocysteine + 5-Methyltetrahydropteroyltri-L-glutamate <=> L-Selenomethionine + Tetrahydropteroyltri-L-glutamate (R09365, EC 2.1.1.13, 2.1.1.14). Catalysed by 5-methyltetrahydrofolate--homocysteine methyltransferase: Shewmr7_3184; 5-methyltetrahydropteroyltriglutamate--homocysteine methyltransferase: Shewmr7_0654.
L-Selenomethionine => Methaneselenol. L-Selenomethionine + H2O <=> Methaneselenol + Ammonia + 2-Oxobutanoate (R04770, EC 4.4.1.11). Catalysed by methionine-gamma-lyase: Shewmr7_2545.
L-Selenomethionine => Selenomethionyl-tRNA(Met). ATP + L-Selenomethionine + tRNA(Met) <=> AMP + Diphosphate + Selenomethionyl-tRNA(Met) (R04773, EC 6.1.1.10). Catalysed by methionyl-tRNA synthetase: Shewmr7_1730.
L-Selenocysteine => L-Selenocystathionine. O-Succinyl-L-homoserine + L-Selenocysteine <=> L-Selenocystathionine + Succinate (R04946, EC 2.5.1.48). Catalysed by cystathionine gamma-synthase: Shewmr7_0512.
Selenite => Hydrogen selenide. Hydrogen selenide + 3 NADP+ + 3 H2O <=> Selenite + 3 NADPH + 5 H+ (R03596, EC 1.8.1.9). Catalysed by thioredoxin reductase (NADPH): Shewmr7_2017.
Methylselenic acid => Methaneselenol. 2 NADPH + 2 H+ + Methylselenic acid <=> 2 NADP+ + 2 H2O + Methaneselenol (R09372, EC 1.8.1.9). Catalysed by thioredoxin reductase (NADPH): Shewmr7_2017.
